# Cardiolipin Biosynthesis CL(a-13:0/14:0/a-15:0/18:0) (SMP0675368)

Organism: Rattus norvegicus
Category: Metabolite Pathway / Metabolic
Propagated by homology from SMP0230692

## Description
Cardiolipin (CL) is an important component of the inner mitochondrial membrane where it constitutes about 20% of the total lipid composition. It is essential for the optimal function of numerous enzymes that are involved in mitochondrial energy metabolism (Wikipedia). Cardiolipin biosynthesis occurs mainly in the mitochondria, but there also exists an alternative synthesis route for CDP-diacylglycerol that takes place in the endoplasmic reticulum. This second route may supplement this pathway. All membrane-localized enzymes are coloured dark green in the image. First, dihydroxyacetone phosphate (or glycerone phosphate) from glycolysis is used by the cytosolic enzyme glycerol-3-phosphate dehydrogenase [NAD(+)] to synthesize sn-glycerol 3-phosphate. Second, the mitochondrial outer membrane enzyme glycerol-3-phosphate acyltransferase esterifies an acyl-group to the sn-1 position of sn-glycerol 3-phosphate to form 1-acyl-sn-glycerol 3-phosphate (lysophosphatidic acid or LPA). Third, the enzyme 1-acyl-sn-glycerol-3-phosphate acyltransferase converts LPA into phosphatidic acid (PA or 1,2-diacyl-sn-glycerol 3-phosphate) by esterifying an acyl-group to the sn-2 position of the glycerol backbone. PA is then transferred to the inner mitochondrial membrane to continue cardiolipin synthesis. Fourth, magnesium-dependent phosphatidate cytidylyltransferase catalyzes the conversion of PA into CDP-diacylglycerol. Fifth, CDP-diacylglycerol--glycerol-3-phosphate 3-phosphatidyltransferase synthesizes phosphatidylglycerophosphate (PGP). Sixth, phosphatidylglycerophosphatase and protein-tyrosine phosphatase dephosphorylates PGP to form phosphatidylglycerol (PG). Last, cardiolipin synthase catalyzes the synthesis of cardiolipin by transferring a phosphatidyl group from a second CDP-diacylglycerol to PG. It requires a divalent metal cation cofactor.

## References
PMID 15057822, PMID 22673903, PMID 15489334, PMID 15632090